Gut microbiome atlas model msp_0845: Purine metabolism
Organism: [Clostridium] sp. CAG:440 (metagenomic species pangenome msp_0845)
53 reactions.
The model file names no subsystems; reactions are grouped by the subsystem or pathway that their identifiers have in BiGG, VMH, KEGG or MetaCyc, so a group may be only a fragment of its pathway.

1. ATP phosphohydrolase (protein-secreting) (rxn00062), EC 3.6.1.3, 3.6.1.5, 3.6.1.8, 3.6.1.15, 3.6.3.1, 3.6.3.2, 3.6.3.3, 3.6.3.4, 3.6.3.5, 3.6.3.6, 3.6.3.7, 3.6.3.8, 3.6.3.9, 3.6.3.10, 3.6.3.11, 3.6.3.12, 3.6.3.14, 3.6.3.15, 3.6.3.16, 3.6.3.17, 3.6.3.18, 3.6.3.19, 3.6.3.20, 3.6.3.21, 3.6.3.22, 3.6.3.23, 3.6.3.24, 3.6.3.25, 3.6.3.26, 3.6.3.27, 3.6.3.28, 3.6.3.29, 3.6.3.30, 3.6.3.31, 3.6.3.32, 3.6.3.33, 3.6.3.34, 3.6.3.35, 3.6.3.36, 3.6.3.37, 3.6.3.38, 3.6.3.39, 3.6.3.40, 3.6.3.41, 3.6.3.42, 3.6.3.43, 3.6.3.44, 3.6.3.46, 3.6.3.47, 3.6.3.48, 3.6.3.49, 3.6.3.50, 3.6.3.51, 3.6.3.52, 3.6.3.53, 3.6.4.1, 3.6.4.2, 3.6.4.3, 3.6.4.4, 3.6.4.5, 3.6.4.6, 3.6.4.7, 3.6.4.8, 3.6.4.9, 3.6.4.10, 3.6.4.11, 3.6.1.-
   H2O + ATP -> ADP + Phosphate + H+  (cytosol)

2. ATP:AMP phosphotransferase (rxn00097), EC 2.7.4.3
   ATP + AMP <-> 2 ADP  (cytosol)

3. AMP phosphoribohydrolase (rxn00131), EC 3.2.2.4
   H2O + AMP <-> ribose-5-phosphate + Adenine  (cytosol)

4. AMP:pyrophosphate phosphoribosyltransferase (rxn00139), EC 2.4.2.7, 2.4.2.8
   PRPP + Adenine -> PPi + AMP  (cytosol)

5. Adenosine ribohydrolase (rxn00927), EC 3.2.2.1, 3.2.2.7, 3.2.2.8
   H2O + Adenosine <-> D-Ribose + Adenine  (cytosol)

6. Guanosine ribohydrolase (rxn01226), EC 3.2.2.1, 3.2.2.8
   H2O + Guanosine <-> D-Ribose + Guanine  (cytosol)

7. Inosine ribohydrolase (rxn01299), EC 3.2.2.1, 3.2.2.2, 3.2.2.8
   H2O + Inosine <-> D-Ribose + HYXN  (cytosol)

8. Xanthosine ribohydrolase (rxn01545), EC 3.2.2.1, 3.2.2.8
   H2O + Xanthosine <-> D-Ribose + XAN  (cytosol)

9. Xanthosine:orthophosphate ribosyltransferase (rxn01649), EC 2.4.2.1
   Phosphate + H+ + Xanthosine <-> XAN + Ribose 1-phosphate  (cytosol)

10. Adenosine:orthophosphate ribosyltransferase (rxn01138), EC 2.4.2.1
   Phosphate + H+ + Adenosine <-> Adenine + Ribose 1-phosphate  (cytosol)

11. Deoxyadenosine:orthophosphate ribosyltransferase (rxn01859), EC 2.4.2.1, 2.4.2.4
   Phosphate + H+ + Deoxyadenosine <-> Adenine + deoxyribose-1-phosphate  (cytosol)

12. Deoxyguanosine:orthophosphate ribosyltransferase (rxn01446), EC 2.4.2.1, 2.4.2.4
   Phosphate + H+ + Deoxyguanosine <-> Guanine + deoxyribose-1-phosphate  (cytosol)

13. GMP:pyrophosphate phosphoribosyltransferase (rxn00915), EC 2.4.2.7, 2.4.2.8, 2.4.2.22
   PRPP + Guanine -> PPi + GMP  (cytosol)

14. ATP:(d)GMP phosphotransferase (rxn00239), EC 2.7.4.8
   ATP + GMP <-> ADP + GDP  (cytosol)

15. Guanosine 5'-monophosphate phosphohydrolase (rxn00913), EC 3.1.3.5, 3.1.3.5
   H2O + GMP -> Phosphate + H+ + Guanosine  (cytosol)

16. guanosine:orthophosphate ribosyltransferase (rxn01548), EC 2.4.2.1, 2.4.2.15
   Phosphate + H+ + Guanosine <-> Guanine + Ribose 1-phosphate  (cytosol)

17. Guanine aminohydrolase (rxn01225), EC 3.5.4.3
   H2O + H+ + Guanine -> NH3 + XAN  (cytosol)

18. inosine:orthophosphate ribosyltransferase (rxn01358), EC 2.4.2.1, 2.4.2.15
   Phosphate + H+ + Inosine <-> HYXN + Ribose 1-phosphate  (cytosol)

19. IMP:pyrophosphate phosphoribosyltransferase (rxn00836), EC 2.4.2.8
   PRPP + HYXN -> PPi + IMP  (cytosol)

20. Inosine 5'-monophosphate phosphohydrolase (rxn00831), EC 3.1.3.5, 3.1.3.5
   H2O + IMP -> Phosphate + H+ + Inosine  (cytosol)

21. IMP:NAD+ oxidoreductase (rxn00834), EC 1.1.1.205
   H2O + NAD + IMP <-> NADH + H+ + XMP  (cytosol)

22. Xanthosine-5'-phosphate:ammonia ligase (AMP-forming) (rxn00916), EC 6.3.4.1, 6.3.5.2
   ATP + NH3 + XMP <-> PPi + AMP + H+ + GMP  (cytosol)

23. Xanthosine-5'-phosphate:L-glutamine amido-ligase (AMP-forming) (rxn00917), EC 6.3.5.2
   H2O + ATP + L-Glutamine + XMP -> PPi + AMP + L-Glutamate + H+ + GMP  (cytosol)

24. Xanthosine 5'-phosphate phosphohydrolase (rxn01961), EC 3.1.3.5, 3.1.3.5
   H2O + XMP -> Phosphate + H+ + Xanthosine  (cytosol)

25. IMP:L-aspartate ligase (GDP-forming) (rxn00838), EC 6.3.4.4
   GTP + L-Aspartate + IMP <-> Phosphate + GDP + 2 H+ + Adenylosuccinate  (cytosol)

26. Deoxyinosine:orthophosphate ribosyltransferase (rxn01985), EC 2.4.2.1, 2.4.2.4
   Phosphate + H+ + Deoxyinosine <-> HYXN + deoxyribose-1-phosphate  (cytosol)

27. Adenosine 5'-monophosphate phosphohydrolase (rxn00132), EC 3.1.3.5, 3.1.3.5
   H2O + AMP -> Phosphate + H+ + Adenosine  (cytosol)

28. Adenosine aminohydrolase (rxn01137), EC 3.5.4.4
   H2O + H+ + Adenosine -> NH3 + Inosine  (cytosol)

29. Guanosine 5'-triphosphate pyrophosphohydrolase (rxn00301), EC 3.6.1.8, 3.6.1.19
   H2O + GTP -> PPi + GMP  (cytosol)

30. ATP:GTP 3'-pyrophosphotransferase (rxn00303), EC 2.7.6.5
   ATP + GTP -> AMP + Guanosine 5'-triphosphate,3'-diphosphate  (cytosol)

31. GTP:pyruvate O2-phosphotransferase (rxn00304), EC 2.7.1.40
   GDP + Phosphoenolpyruvate -> Pyruvate + GTP  (cytosol)

32. Inosine 5'-triphosphate pyrophosphohydrolase (rxn00514), EC 3.6.1.8, 3.6.1.19
   H2O + ITP -> PPi + IMP  (cytosol)

33. ADPribose ribophosphohydrolase (rxn00775), EC 3.6.1.13
   H2O + ADPribose -> AMP + ribose-5-phosphate  (cytosol)

34. 5-Phosphoribosylamine:pyrophosphate phosphoribosyltransferase (rxn00790), EC 2.4.2.14
   H2O + L-Glutamine + PRPP -> PPi + L-Glutamate + 5-Phosphoribosylamine  (cytosol)

35. 5-Phospho-D-ribosylamine:glycine ligase (ADP-forming) (rxn02895), EC 6.3.4.13
   ATP + Glycine + 5-Phosphoribosylamine -> ADP + Phosphate + H+ + GAR  (cytosol)

36. Deoxyadenosine aminohydrolase (rxn01858), EC 3.5.4.4
   H2O + H+ + Deoxyadenosine -> NH3 + Deoxyinosine  (cytosol)

37. XTP pyrophosphohydrolase (rxn01962), EC 3.6.1.19
   H2O + XTP -> PPi + XMP  (cytosol)

38. 2'-Deoxyinosine-5'-triphosphate pyrophosphohydrolase (rxn02518), EC 3.6.1.19
   H2O + dITP -> PPi + dIMP  (cytosol)

39. 2',3'-Cyclic AMP 3'-nucleotidohydrolase (rxn02521), EC 3.1.4.16
   H2O + 2',3'-Cyclic AMP -> 3'-AMP  (cytosol)

40. 3'-Adenosine monophosphate phosphohydrolase (rxn01139), EC 3.1.3.6
   H2O + 3'-AMP -> Phosphate + H+ + Adenosine  (cytosol)

41. 1-(5'-Phosphoribosyl)-5-amino-4-imidazolecarboxamide:pyrophosphate (rxn03039), EC 2.4.2.7
   PRPP + 5-Amino-4-imidazolecarboxyamide -> PPi + AICAR  (cytosol)

42. 5'-Phosphoribosylformylglycinamide:L-glutamine amido-ligase (rxn03084), EC 6.3.5.3
   H2O + ATP + L-Glutamine + N-Formyl-GAR -> ADP + Phosphate + L-Glutamate + H+ + 5'-Phosphoribosylformylglycinamidine  (cytosol)

43. 2-(Formamido)-N1-(5-phosphoribosyl)acetamidine cyclo-ligase (rxn02937), EC 6.3.3.1
   ATP + 5'-Phosphoribosylformylglycinamidine <-> ADP + Phosphate + H+ + AIR  (cytosol)

44. 1-(5-Phosphoribosyl)-5-amino-4-carboxyimidazole:L-aspartate ligase (rxn03147), EC 6.3.2.6
   ATP + L-Aspartate + 5'-Phosphoribosyl-4-carboxy-5-aminoimidazole -> ADP + Phosphate + 2 H+ + SAICAR  (cytosol)

45. 2',3'-Cyclic GMP 3'-nucleotidohydrolase (rxn03483), EC 3.1.4.16
   H2O + 2',3'-Cyclic GMP -> Gp  (cytosol)

46. Guanosine 3'-phosphate phosphohydrolase (rxn01549), EC 3.1.3.6
   H2O + Gp -> Phosphate + H+ + Guanosine  (cytosol)

47. 5-carboxyamino-1-(5-phospho-D-ribosyl)imidazole carboxymutase (rxn05115), EC 5.4.99.18
   5'-Phosphoribosyl-4-carboxy-5-aminoimidazole -> H+ + 5-phosphoribosyl-5-carboxyaminoimidazole  (cytosol)

48. Ribonucleotide reductase: GTP (rxn05234), EC 1.17.4.2
   GTP + trdrd -> H2O + dGTP + trdox  (cytosol)

49. 2'-Deoxyguanosine 5'-triphosphate pyrophosphohydrolase (rxn01351), EC 3.6.1.19
   H2O + dGTP -> PPi + dGMP  (cytosol)

50. 2'-Deoxyguanosine 5'-monophosphate phosphohydrolase (rxn01445), EC 3.1.3.5, 3.1.3.5
   H2O + dGMP -> Phosphate + H+ + Deoxyguanosine  (cytosol)

51. dGTP triphosphohydrolase (rxn01352), EC 3.1.5.1
   H+ + Deoxyguanosine + Triphosphate -> H2O + dGTP  (cytosol)

52. ATP:(d)GMP phosphotransferase (rxn01509), EC 2.7.4.12, 2.7.4.8
   ATP + dGMP <-> ADP + dGDP  (cytosol)

53. dATP:pyruvate O2-phosphotransferase (rxn01354), EC 2.7.1.40
   Phosphoenolpyruvate + dGDP -> Pyruvate + dGTP  (cytosol)